SRR9274659.asm1 (Gibbons-Lab/2021_microbiome_course_data): Vitamins and Cofactor Biosynthesis
Organism: an organism or community that the file does not name
7 reactions and 5 genes.
The model file names no subsystems; reactions are grouped by the subsystem or pathway that their identifiers have in BiGG, VMH, KEGG or MetaCyc, so a group may be only a fragment of its pathway.

reaction | equation | compartment | EC | gene rule | PMID
Adenosylcobinamide-phosphate synthase | Adenosyl-cobyric acid + 1-Aminopropan-2-ol + ATP → Adenosyl cobinamide + ADP + H+ + Phosphate | cytosol | 6.3.1.10 | k141_24_386 or (k141_1_28 and k141_24_386) | -
Adenosylcobinamide-phosphate synthase | Adenosyl-cobyric acid + D-1-Aminopropan-2-ol O-phosphate + ATP → Adenosyl cobinamide phosphate + ADP + H+ + Phosphate | cytosol | 6.3.1.10 | k141_24_386 or (k141_1_28 and k141_24_386) | -
Hydroxymethylpyrimidine kinase (CTP) | 4-Amino-5-hydroxymethyl-2-methylpyrimidine + CTP → 4-Amino-2-methyl-5-phosphomethylpyrimidine + CDP + H+ | cytosol | - | k141_24_143 | -
Hydroxymethylpyrimidine kinase (UTP) | 4-Amino-5-hydroxymethyl-2-methylpyrimidine + UTP → 4-Amino-2-methyl-5-phosphomethylpyrimidine + H+ + UDP | cytosol | - | k141_24_143 | -
Hydroxymethylpyrimidine kinase (GTP) | 4-Amino-5-hydroxymethyl-2-methylpyrimidine + GTP → 4-Amino-2-methyl-5-phosphomethylpyrimidine + GDP + H+ | cytosol | - | k141_24_143 | -
5,10-methylenetetrahydrofolate reductase (FADH2) | Flavin adenine dinucleotide reduced + H+ + 5,10-Methylenetetrahydrofolate → 5-Methyltetrahydrofolate + Flavin adenine dinucleotide oxidized | cytosol | 1.7.99.5 | k141_39_36 | -
Phosphopantothenate-cysteine ligase | D-4'-Phosphopantothenate + CTP + L-Cysteine → N-((R)-4-Phosphopantothenoyl)-L-cysteine + CDP + H+ + Phosphate | cytosol | 6.3.2.5 | k141_28_24 | -